Cardiolipin Biosynthesis CL(20:4(5Z,8Z,11Z,14Z)/20:5(5Z,8Z,11Z,14Z,17Z)/22:5(7Z,10Z,13Z,16Z,19Z)/18:1(9Z)) (SMP0252052)

Organism: Homo sapiens
Category: Metabolite Pathway / Metabolic

Description
Cardiolipin (CL) is an important component of the inner mitochondrial membrane where it constitutes about 20% of the total lipid composition. It is essential for the optimal function of numerous enzymes that are involved in mitochondrial energy metabolism (Wikipedia). Cardiolipin biosynthesis occurs mainly in the mitochondria, but there also exists an alternative synthesis route for CDP-diacylglycerol that takes place in the endoplasmic reticulum. This second route may supplement this pathway. All membrane-localized enzymes are coloured dark green in the image. First, dihydroxyacetone phosphate (or glycerone phosphate) from glycolysis is used by the cytosolic enzyme glycerol-3-phosphate dehydrogenase [NAD(+)] to synthesize sn-glycerol 3-phosphate. Second, the mitochondrial outer membrane enzyme glycerol-3-phosphate acyltransferase esterifies an acyl-group to the sn-1 position of sn-glycerol 3-phosphate to form 1-acyl-sn-glycerol 3-phosphate (lysophosphatidic acid or LPA). Third, the enzyme 1-acyl-sn-glycerol-3-phosphate acyltransferase converts LPA into phosphatidic acid (PA or 1,2-diacyl-sn-glycerol 3-phosphate) by esterifying an acyl-group to the sn-2 position of the glycerol backbone. PA is then transferred to the inner mitochondrial membrane to continue cardiolipin synthesis. Fourth, magnesium-dependent phosphatidate cytidylyltransferase catalyzes the conversion of PA into CDP-diacylglycerol. Fifth, CDP-diacylglycerol--glycerol-3-phosphate 3-phosphatidyltransferase synthesizes phosphatidylglycerophosphate (PGP). Sixth, phosphatidylglycerophosphatase and protein-tyrosine phosphatase dephosphorylates PGP to form phosphatidylglycerol (PG). Last, cardiolipin synthase catalyzes the synthesis of cardiolipin by transferring a phosphatidyl group from a second CDP-diacylglycerol to PG. It requires a divalent metal cation cofactor.

Reactions among these elements
1. Dihydroxyacetone phosphate + NADH => Glycerol 3-phosphate + NAD; catalysed by Glycerol-3-phosphate dehydrogenase [NAD(+)], cytoplasmic (GPD1)
2. CDP-DG(20:4(5Z,8Z,11Z,14Z)/20:5(5Z,8Z,11Z,14Z,17Z)) + Glycerol 3-phosphate => PGP(20:4(5Z,8Z,11Z,14Z)/20:5(5Z,8Z,11Z,14Z,17Z)) + Cytidine monophosphate; catalysed by CDP-diacylglycerol--glycerol-3-phosphate 3-phosphatidyltransferase, mitochondrial
3. Arachidonyl-CoA + Glycerol 3-phosphate => Coenzyme A + LysoPA(20:4(5Z,8Z,11Z,14Z)/0:0); catalysed by Glycerol-3-phosphate acyltransferase (GPAM)
4. LysoPA(20:4(5Z,8Z,11Z,14Z)/0:0) + Eicosapentaenoyl-CoA => Coenzyme A + PA(20:4(5Z,8Z,11Z,14Z)/20:5(5Z,8Z,11Z,14Z,17Z)); catalysed by 1-Acyl-sn-glycerol-3-phosphate acyltransferase epsilon

Proteins
Glycerol-3-phosphate dehydrogenase [NAD(+)], cytoplasmic (GPD1, P21695); 1-Acyl-sn-glycerol-3-phosphate acyltransferase epsilon (AGPAT5, Q9NUQ2); Phosphatidate cytidylyltransferase 2 (CDS2, O95674); CDP-diacylglycerol--glycerol-3-phosphate 3-phosphatidyltransferase, mitochondrial (PGS1, Q32NB8); Phosphatidylglycerophosphatase and protein-tyrosine phosphatase 1 (PTPMT1, Q8WUK0); Cardiolipin synthase (CRLS1, Q9UJA2); Glycerol-3-phosphate acyltransferase

Genes in the diagram
GPAM

Metabolites
Arachidonyl-CoA; CDP-DG(20:4(5Z,8Z,11Z,14Z)/20:5(5Z,8Z,11Z,14Z,17Z)); CDP-DG(22:5(7Z,10Z,13Z,16Z,19Z)/18:1(9Z)); Coenzyme A; Cytidine monophosphate; Cytidine triphosphate; Dihydroxyacetone phosphate; Eicosapentaenoyl-CoA; Glycerol 3-phosphate; Hydrogen Ion; LysoPA(20:4(5Z,8Z,11Z,14Z)/0:0); NAD; NADH; PA(20:4(5Z,8Z,11Z,14Z)/20:5(5Z,8Z,11Z,14Z,17Z)); PG(16:0/16:0); PGP(20:4(5Z,8Z,11Z,14Z)/20:5(5Z,8Z,11Z,14Z,17Z)); Phosphate; Pyrophosphate; Water

References
PMID 16678169, PMID 21173190, PMID 22409430, PMID 18238778, PMID 16460752, PMID 24549054, PMID 7772607, PMID 14702039, PMID 17974005